One subsystem of newOryzae (nachonase/corOryzae), a genome-scale metabolic model of an organism or community that the file does not name: 3 reactions and 4 genes.

1. formamide hydro-lyase (cyanide-forming), EC 4.2.1.66
   formamide => h2o + hydrogen cyanide  (cytosol)
   Genes: OAory_01065720
   Note: Included by getModelFromHomology

2. Nitrilase, EC 3.5.5.1
   gamma-amino-gamma-cyanobutanoate => l-glutamate + nh3  (cytosol)
   Genes: OAory_01062580 or OAory_01097090 or OAory_01098880
   Note: Included by getModelFromHomology

3. Nitrilase, EC 3.5.5.1
   alpha-aminopropiononitrile => l-alanine + nh3  (cytosol)
   Genes: OAory_01062580 or OAory_01097090 or OAory_01098880
   Note: Included by getModelFromHomology

Genes: OAory_01065720, OAory_01062580, OAory_01097090, OAory_01098880

Subsystem: Cyanoamino acid metabolism